Cardiolipin Biosynthesis CL(i-13:0/i-14:0/i-22:0/a-21:0)[rac] (SMP0392387)

Organism: Homo sapiens
Category: Metabolite Pathway / Metabolic

Reactions among these elements:
1. Dihydroxyacetone phosphate + NADH => Glycerol 3-phosphate + NAD; catalyst: Glycerol-3-phosphate dehydrogenase [NAD(+)], cytoplasmic (GPD1)
2. Isotridecanoyl-CoA + Glycerol 3-phosphate => Coenzyme A + LysoPA(i-13:0/0:0); catalyst: Glycerol-3-phosphate acyltransferase (GPAM)
3. LysoPA(i-13:0/0:0) + Isotetradecanoyl-CoA => PA(i-13:0/i-14:0) + Coenzyme A; catalyst: 1-Acyl-sn-glycerol-3-phosphate acyltransferase epsilon (AGPAT5)
4. Cytidine triphosphate + PA(i-13:0/i-14:0) => Pyrophosphate + CDP-DG(i-13:0/i-14:0); catalyst: Phosphatidate cytidylyltransferase 2 (CDS2)
5. CDP-DG(i-13:0/i-14:0) + Glycerol 3-phosphate => PGP(i-13:0/i-14:0) + Cytidine monophosphate; catalyst: CDP-diacylglycerol--glycerol-3-phosphate 3-phosphatidyltransferase, mitochondrial (PGS1)

Proteins:
Glycerol-3-phosphate dehydrogenase [NAD(+)], cytoplasmic (GPD1, P21695); 1-Acyl-sn-glycerol-3-phosphate acyltransferase epsilon (AGPAT5, Q9NUQ2); Phosphatidate cytidylyltransferase 2 (CDS2, O95674); CDP-diacylglycerol--glycerol-3-phosphate 3-phosphatidyltransferase, mitochondrial (PGS1, Q32NB8); Phosphatidylglycerophosphatase and protein-tyrosine phosphatase 1 (PTPMT1, Q8WUK0); Cardiolipin synthase (CRLS1, Q9UJA2); Glycerol-3-phosphate acyltransferase

Genes in the diagram:
GPAM

Metabolites:
CDP-DG(i-13:0/i-14:0); CDP-DG(i-22:0/a-21:0); Coenzyme A; Cytidine monophosphate; Cytidine triphosphate; Dihydroxyacetone phosphate; Glycerol 3-phosphate; Hydrogen Ion; Isotetradecanoyl-CoA; Isotridecanoyl-CoA; LysoPA(i-13:0/0:0); NAD; NADH; PA(i-13:0/i-14:0); PG(16:0/16:0); PGP(i-13:0/i-14:0); Phosphate; Pyrophosphate; Water

Description:
Cardiolipin (CL) is an important component of the inner mitochondrial membrane where it constitutes about 20% of the total lipid composition. It is essential for the optimal function of numerous enzymes that are involved in mitochondrial energy metabolism (Wikipedia). Cardiolipin biosynthesis occurs mainly in the mitochondria, but there also exists an alternative synthesis route for CDP-diacylglycerol that takes place in the endoplasmic reticulum. This second route may supplement this pathway. All membrane-localized enzymes are coloured dark green in the image. First, dihydroxyacetone phosphate (or glycerone phosphate) from glycolysis is used by the cytosolic enzyme glycerol-3-phosphate dehydrogenase [NAD(+)] to synthesize sn-glycerol 3-phosphate. Second, the mitochondrial outer membrane enzyme glycerol-3-phosphate acyltransferase esterifies an acyl-group to the sn-1 position of sn-glycerol 3-phosphate to form 1-acyl-sn-glycerol 3-phosphate (lysophosphatidic acid or LPA). Third, the enzyme 1-acyl-sn-glycerol-3-phosphate acyltransferase converts LPA into phosphatidic acid (PA or 1,2-diacyl-sn-glycerol 3-phosphate) by esterifying an acyl-group to the sn-2 position of the glycerol backbone. PA is then transferred to the inner mitochondrial membrane to continue cardiolipin synthesis. Fourth, magnesium-dependent phosphatidate cytidylyltransferase catalyzes the conversion of PA into CDP-diacylglycerol. Fifth, CDP-diacylglycerol--glycerol-3-phosphate 3-phosphatidyltransferase synthesizes phosphatidylglycerophosphate (PGP). Sixth, phosphatidylglycerophosphatase and protein-tyrosine phosphatase dephosphorylates PGP to form phosphatidylglycerol (PG). Last, cardiolipin synthase catalyzes the synthesis of cardiolipin by transferring a phosphatidyl group from a second CDP-diacylglycerol to PG. It requires a divalent metal cation cofactor.

References:
PMID 16678169, PMID 21173190, PMID 22409430, PMID 16460752, PMID 24549054, PMID 7772607, PMID 14702039, PMID 17974005